AGORA2 Enterobacter mori 800721 17, a genome-scale metabolic model of Enterobacter mori 800721 17: subsystems with one or two reactions

- 1-Hydroxy-2-naphthoate + 2 H+ + NADH + O2 => 1,2-Naphthalenediol + CO2 + H2O + NAD+ in the cytosol. Salicylate hydroxylase (EC 1.14.13.1), encoded by CA284_RS05890.
- H+ + NADH + O2 + Salicylic acid, o-Hydroxybenzoic acid => Catechol + CO2 + H2O + NAD+ in the cytosol. salicylate,NADH:oxygen oxidoreductase (1-hydroxylating, decarboxylating) (EC 1.14.13.1), encoded by CA284_RS05890.
Subsystem: Polycyclic aromatic hydrocarbon degradation

- 3-hydroxypropanoyl-CoA(4-) <=> H2O + acryloyl-CoA(4-) in the cytosol. 3-Hydroxypropionyl-CoA hydro-lyase, encoded by CA284_RS15555 or CA284_RS01490.
Subsystem: Carbon fixation pathways in prokaryotes

- 4-nitrophenyl phosphate(2-) + H2O => H+ + phosphate + 4-Hydroxynitrobenzene, p-Nitrophenol in the cytosol. 4-Nitrophenyl phosphate phosphohydrolase (EC 3.1.3.1, 3.1.3.2, 3.1.3.41), encoded by CA284_RS12960.
- Benzamide + H2O => benzoate + Ammonium in the cytosol. Acylamide aminohydrolase (EC 3.5.1.4), encoded by CA284_RS09625 or CA284_RS03480.
Subsystem: Aminobenzoate degradation

- Benzamide [extracellular space] <=> Benzamide [periplasm]. Benzamide diffusion extracellular to periplasm, no gene assigned.
Subsystem: Transport, extracellular

- 2-Carboxy-2,5-dihydro-5-oxofuran-2-acetate + H+ => 5-Oxo-4,5-dihydrofuran-2-acetate + CO2 in the cytosol. 4-carboxymuconolactone decarboxylase (EC 4.1.1.44), encoded by CA284_RS08755.
Subsystem: Benzoate degradation

- H2O + Isochorismate => 2,3-Dihydro-2,3-dihydroxybenzoate + Pyruvate in the cytosol. isochorismatase (EC 3.3.2.1), encoded by CA284_RS09445 or (CA284_RS17875 or CA284_RS12915).
- 2,3-Dihydro-2,3-dihydroxybenzoate + NAD+ <=> 2,3-Dihydroxybenzoate + H+ + NADH in the cytosol. 2,3-dihydro-2,3-dihydroxybenzoate dehydrogenase (EC 1.3.1.28), encoded by CA284_RS09450.
Subsystem: Biosynthesis of siderophore group nonribosomal peptides

- dTTP + D-Glucose 1-phosphate + H+ => dTDP-glucose(2-) + Diphosphate in the cytosol. Glucose-1-Phosphate Thymidylyltransferase (EC 2.7.7.24), encoded by CA284_RS19545.
- dTDP-glucose(2-) => dTDP-4-dehydro-6-deoxy-alpha-D-glucose(2-) + H2O in the cytosol. DTDPglucose 4, 6-Dehydratase (EC 4.2.1.46), encoded by CA284_RS19555 or CA284_RS19540.
Subsystem: Nucleotide sugar metabolism

- L-Glutamyl-tRNA(Glu) + H+ + NADPH => L-Glutamate 1-semialdehyde + NADP+ + tRNA (Glu) in the cytosol. glutamyl-tRNA reductase (EC 1.2.1.70), encoded by CA284_RS14735.
- ATP + L-glutamate + tRNA (Glu) => AMP + L-Glutamyl-tRNA(Glu) + Diphosphate in the cytosol. Glutamyl-tRNA synthetase (EC 6.1.1.17), encoded by CA284_RS01365.
Subsystem: tRNA Charging

- CO2 + H2O <=> H+ + Bicarbonate in the cytosol. Carboxylic Acid Dissociation (EC 4.2.1.1), encoded by CA284_RS16330 or CA284_RS12105 or CA284_RS06355.
Subsystem: Miscellaneous

- ATP [cytosol] + H2O [cytosol] + potassium [periplasm] => ADP [cytosol] + H+ [periplasm] + potassium [cytosol] + phosphate [cytosol]. H+/K+ Gastric/Non-Gastric P-ATPase And ABC ATPase, periplasmatic (EC 3.6.3.10, 3.6.3.12), no gene assigned.
- 2 H+ [periplasm] + NADH [cytosol] + NADP+ [cytosol] => 2 H+ [cytosol] + NAD+ [cytosol] + NADPH [cytosol]. NAD(P) transhydrogenase, periplasmatic (EC 1.6.1.1), no gene assigned.
Subsystem: Drug metabolism

- Isopentenyl diphosphate <=> Dimethylallyl diphosphate in the cytosol. Isopentenyl-Diphosphate D-Isomerase (EC 5.3.3.2), encoded by CA284_RS18985.
Subsystem: Squalene and cholesterol synthesis

- NADH + 2 Nitric oxide + 2 O2 => H+ + NAD+ + 2 Nitrate in the cytosol. nitric oxide dioxygenase (EC 1.14.12.17), encoded by CA284_RS00565.
- NADPH + 2 Nitric oxide + 2 O2 => H+ + NADP+ + 2 Nitrate in the cytosol. nitric oxide dioxygenase (EC 1.14.12.17), encoded by CA284_RS00565.
Subsystem: Nitrogen metabolism

- H2O + Diphosphate => H+ + 2 phosphate in the cytosol. Inorganic Diphosphatase (EC 3.6.1.1), encoded by CA284_RS15980.
Subsystem: Oxidative phosphorylation

- ATP + Lipoate <=> lipoyl-AMP(1-) + Diphosphate in the cytosol. RE1944 (EC 2.3.1.65), encoded by CA284_RS12790 or CA284_RS12785.
Subsystem: Lipoate metabolism

- ATP + H2O + Selenide => AMP + phosphate + Selenophosphate in the cytosol. Selenophosphate Synthase (EC 2.7.9.3), encoded by CA284_RS11360.
Subsystem: Selenoamino acid metabolism